Generated by homology with MetaCyc database (JunGeng/Microbiota-D3): UMP biosynthesis III
Organism: Bacteroides thetaiotaomicron
4 reactions and 7 genes.

1. carbamoyl phosphate synthase;carbamoyl-phosphate synthetase;carbamoyl phosphate synthetase;glutamine-dependent carbamoyl-phosphate synthase;carbamoyl-phosphate synthase (glutamine-hydrolysing), EC 6.3.5.5
   2 ATP + L-glutamine + hydrogencarbonate + H2O → 2 ADP + carbamoyl phosphate + L-glutamate + 2 H+ + phosphate  (system)
   Genes: NP_809469.1 or NP_809470.1 or NP_812777.1
   Rhea 18634; KEGG R00575

2. aspartate carbamoyltransferase;aspartate transcarbamylase, EC 2.1.3.2
   carbamoyl phosphate + L-aspartate ⇌ N-carbamoyl-L-aspartate + H+ + phosphate  (system)
   Genes: NP_809469.1 or NP_809470.1 or NP_809654.1 or NP_812777.1
   Rhea 20016; KEGG R01397

3. dihydroorotate dehydrogenase, EC 1.3.1.14
   (S)-dihydroorotate + NAD+ → NADH + orotate + H+  (system)
   Genes: NP_809804.1 or NP_809805.1
   Rhea 13513; KEGG R01869

4. orotate phosphoribosyltransferase, EC 2.4.2.10
   orotidine 5'-phosphate + diphosphate ⇌ orotate + 5-phospho-alpha-D-ribose 1-diphosphate  (system)
   Genes: NP_812642.1
   Rhea 10383; KEGG R01870

Genes: NP_809469.1, NP_809470.1, NP_809654.1, NP_812777.1, NP_809804.1, NP_809805.1, NP_812642.1